One subsystem of AGORA 1.03 Lactobacillus johnsonii DPC 6026, a genome-scale metabolic model of Lactobacillus johnsonii DPC 6026: 60 reactions and 23 genes.

1. 2,3-Cyclic UMP 3-nucleotidohydrolase
   2,3-cyclic UMP(1-) + H2O => 3-UMP(2-) + H+  (cytosol)
   Genes: 909954.6.peg.1140

2. 2,3-Cyclic CMP 3-nucleotidohydrolase
   2,3-Cyclic CMP + H2O => 3-cmp + H+  (cytosol)
   Genes: 909954.6.peg.1140

3. 2,3-Cyclic AMP 3-nucleotidohydrolase
   2,3-Cyclic AMP + H2O => 3-AMP(2-) + H+  (cytosol)
   Genes: 909954.6.peg.1140

4. 2,3-Cyclic GMP 3-nucleotidohydrolase
   2,3-Cyclic GMP + H2O => 3-GMP + H+  (cytosol)
   Genes: 909954.6.peg.1140

5. Adenylate Kinase, EC 2.7.4.3
   AMP + ATP <=> 2 ADP  (cytosol)
   Genes: 909954.6.peg.348

6. adenylate kinase (Inorganic triphosphate), EC 2.7.4.3
   AMP + triphosphate(5-) <=> ADP + Diphosphate  (cytosol)
   Genes: 909954.6.peg.348

7. Adentylate Kinase (GTP), EC 2.7.4.10, 2.7.4.4
   AMP + GTP <=> ADP + GDP  (cytosol)
   Genes: 909954.6.peg.348

8. ADPribose Diphosphatase, EC 3.6.1.13
   ADPribose + H2O => AMP + 2 H+ + alpha-D-Ribose 5-phosphate  (cytosol)
   Genes: 909954.6.peg.1235

9. 3, 5-Bisphosphate Nucleotidase, EC 3.1.3.7, 3.1.3.97
   H2O + adenosine 3,5-bismonophosphate(4-) => AMP + phosphate  (cytosol)

10. ATPcytidine 5-Phosphotransferase, EC 2.7.1.213, 2.7.1.48
   ATP + Cytidine => ADP + CMP + H+  (cytosol)
   Genes: 909954.6.peg.601

11. cytidine kinase (GTP), EC 2.7.1.213, 2.7.1.48
   Cytidine + GTP => CMP + GDP + H+  (cytosol)
   Genes: 909954.6.peg.601

12. Cytidylate Kinase (CMP), EC 2.7.4.14, 2.7.4.25
   ATP + CMP <=> ADP + CDP  (cytosol)
   Genes: 909954.6.peg.1127

13. adenylate kinase (CTP)
   AMP + CTP <=> ADP + CDP  (cytosol)
   Genes: 909954.6.peg.348

14. Nucleoside-Diphosphate Kinase (ATP:CDP), EC 2.7.4.6
   ATP + CDP <=> ADP + CTP  (cytosol)

15. ribonucleoside-triphosphate reductase (CTP), EC 1.17.4.2
   CTP + Reduced thioredoxin => dCTP + H2O + Oxidized thioredoxin  (cytosol)
   Genes: 909954.6.peg.163

16. adenylate kinase (dCTP)
   AMP + dCTP <=> ADP + dCDP  (cytosol)
   Genes: 909954.6.peg.348

17. Cytidylate Kinase (dCMP), EC 2.7.4.13, 2.7.4.14, 2.7.4.25
   ATP + dCMP <=> ADP + dCDP  (cytosol)
   Genes: 909954.6.peg.1127

18. Nucleoside-Diphosphate Kinase (ATP:dCDP), EC 2.7.4.6
   ATP + dCDP <=> ADP + dCTP  (cytosol)

19. Ribonucleoside-Diphosphate Reductase (CDP), EC 1.17.4.1
   CDP + Reduced thioredoxin => dCDP + H2O + Oxidized thioredoxin  (cytosol)
   Genes: 909954.6.peg.1686 and 909954.6.peg.1687

20. Deoxyadenosine Deaminase, EC 3.5.4.4
   2-deoxyadenosine + H2O + H+ => Deoxyinosine + Ammonium  (cytosol)
   Genes: 909954.6.peg.1448

21. Deoxyadenosine Kinase, EC 2.7.1.145, 2.7.1.74, 2.7.1.76
   ATP + 2-deoxyadenosine => ADP + dAMP(2-) + H+  (cytosol)
   Genes: (909954.6.peg.1842 or 909954.6.peg.1843) and (909954.6.peg.1842 or 909954.6.peg.1843)

22. ATP:AMP Phosphotransferase Ec:2.7.4.11
   ATP + dAMP(2-) <=> ADP + dADP  (cytosol)
   Genes: 909954.6.peg.348

23. adenylate kinase (dATP)
   AMP + dATP <=> ADP + dADP  (cytosol)
   Genes: 909954.6.peg.348

24. guanylate kinase (GMPdATP), EC 2.7.4.8
   dATP + GMP <=> dADP + GDP  (cytosol)
   Genes: 909954.6.peg.715 or 909954.6.peg.1682

25. Nucleoside-Diphosphate Kinase (ATP:dADP), EC 2.7.4.6
   ATP + dADP <=> ADP + dATP  (cytosol)

26. Deoxyuridine Kinase (ATP:Deoxyuridine), EC 2.7.1.145, 2.7.1.21
   ATP + Deoxyuridine => ADP + dUMP + H+  (cytosol)
   Genes: 909954.6.peg.744 or 909954.6.peg.1288

27. Thymidylate Synthase, EC 2.1.1.45
   dUMP + 5,10-Methylenetetrahydrofolate => 7,8-Dihydrofolate + dTMP  (cytosol)
   Genes: 909954.6.peg.796

28. DTMP Kinase, EC 2.7.4.12, 2.7.4.13, 2.7.4.9
   ATP + dTMP => ADP + dTDP  (cytosol)
   Genes: 909954.6.peg.433

29. adenylate kinase (dTTP)
   AMP + dTTP <=> ADP + dTDP  (cytosol)
   Genes: 909954.6.peg.348

30. Nucleoside-Diphosphate Kinase (ATP:dTDP), EC 2.7.4.6
   ATP + dTDP <=> ADP + dTTP  (cytosol)

31. ATP:dUMP Phosphotransferase
   ATP + dUMP <=> ADP + dUDP  (cytosol)
   Genes: 909954.6.peg.769

32. adenylate kinase (dUTP)
   AMP + dUTP <=> ADP + dUDP  (cytosol)
   Genes: 909954.6.peg.348

33. Nucleoside-Diphosphate Kinase (ATP:dUDP), EC 2.7.4.6
   ATP + dUDP <=> ADP + dUTP  (cytosol)

34. Guanosine ribohydrolase, EC 3.2.2.1, 3.2.2.8
   Guanosine + H2O => Guanine + D-ribose  (cytosol)
   Genes: 909954.6.peg.1148 or 909954.6.peg.647

35. Inosine hydrolase, EC 3.2.2.1, 3.2.2.2, 3.2.2.8
   H2O + Inosine => Hypoxanthine + D-ribose  (cytosol)
   Genes: 909954.6.peg.1148 or 909954.6.peg.647

36. Nucleoside-Diphosphate Kinase (ATP:GDP), EC 2.7.4.6
   ATP + GDP <=> ADP + GTP  (cytosol)

37. Nucleoside-Diphosphate Kinase (ATP:UDP), EC 2.7.4.6
   ATP + UDP <=> ADP + UTP  (cytosol)

38. CTP Synthase (NH3), EC 6.3.4.2
   ATP + Ammonium + UTP => ADP + CTP + 2 H+ + phosphate  (cytosol)
   Genes: 909954.6.peg.251

39. UTPcytidine 5-phosphotransferase
   Cytidine + UTP => CMP + H+ + UDP  (cytosol)
   Genes: 909954.6.peg.601

40. ribonucleoside-triphosphate reductase (UTP), EC 1.17.4.2
   Reduced thioredoxin + UTP => dUTP + H2O + Oxidized thioredoxin  (cytosol)
   Genes: 909954.6.peg.163

41. Uridine triphosphate:AMP phosphotransferase
   AMP + UTP <=> ADP + UDP  (cytosol)
   Genes: 909954.6.peg.348

42. Ribonucleoside-Diphosphate Reductase (ADP), EC 1.17.4.1
   ADP + Reduced thioredoxin => dADP + H2O + Oxidized thioredoxin  (cytosol)
   Genes: 909954.6.peg.1686 and 909954.6.peg.1687

43. Ribonucleoside-Diphosphate Reductase (GDP), EC 1.17.4.1
   GDP + Reduced thioredoxin => dGDP + H2O + Oxidized thioredoxin  (cytosol)
   Genes: 909954.6.peg.1686 and 909954.6.peg.1687

44. adenylate kinase (dGTP)
   AMP + dGTP <=> ADP + dGDP  (cytosol)
   Genes: 909954.6.peg.348

45. Deoxyguanylate Kinase (dGMP:ATP), EC 2.7.4.12, 2.7.4.13, 2.7.4.8
   ATP + dGMP <=> ADP + dGDP  (cytosol)
   Genes: 909954.6.peg.715 or 909954.6.peg.1682

46. Nucleoside-Diphosphate Kinase (ATP:dGDP), EC 2.7.4.6
   ATP + dGDP <=> ADP + dGTP  (cytosol)

47. Ribonucleoside-Diphosphate Reductase (UDP), EC 1.17.4.1
   Reduced thioredoxin + UDP => dUDP + H2O + Oxidized thioredoxin  (cytosol)
   Genes: 909954.6.peg.1686 and 909954.6.peg.1687

48. ribonucleoside-triphosphate reductase (ATP), EC 1.17.4.2
   ATP + Reduced thioredoxin => dATP + H2O + Oxidized thioredoxin  (cytosol)
   Genes: 909954.6.peg.163

49. ribonucleoside-triphosphate reductase (GTP), EC 1.17.4.2
   GTP + Reduced thioredoxin => dGTP + H2O + Oxidized thioredoxin  (cytosol)
   Genes: 909954.6.peg.163

50. Thymidine Kinase (ATP:Thymidine), EC 2.7.1.145, 2.7.1.21
   ATP + Thymidine => ADP + dTMP + H+  (cytosol)
   Genes: 909954.6.peg.744 or 909954.6.peg.1288

51. UMP Kinase, EC 2.7.4.14, 2.7.4.22, 2.7.4.4
   ATP + UMP <=> ADP + UDP  (cytosol)
   Genes: 909954.6.peg.769

52. Xanthosine hydrolase, EC 3.2.2.1
   H2O + xanthosine => D-ribose + Xanthine  (cytosol)
   Genes: 909954.6.peg.1148 or 909954.6.peg.647

53. ATP:Deoxyguanosine 5-Phosphotransferase
   ATP + Deoxyguanosine => ADP + dGMP + H+  (cytosol)
   Genes: (909954.6.peg.1842 or 909954.6.peg.1843) and (909954.6.peg.1842 or 909954.6.peg.1843)

54. Adenylosuccinate Synthase, EC 6.3.4.4
   L-aspartate(1-) + GTP + IMP => N6-(1,2-Dicarboxyethyl)-AMP + GDP + 2 H+ + phosphate  (cytosol)
   Genes: 909954.6.peg.448

55. ITPcytidine 5-phosphotransferase
   Cytidine + ITP(3-) => CMP + H+ + IDP(3-)  (cytosol)
   Genes: 909954.6.peg.1127

56. Nucleoside-Diphosphate Kinase (ATP:IDP), EC 2.7.4.6
   ATP + IDP(3-) <=> ADP + ITP(3-)  (cytosol)

57. Guanylate Kinase (GMP:ATP), EC 2.7.4.8
   ATP + GMP <=> ADP + GDP  (cytosol)
   Genes: 909954.6.peg.715 or 909954.6.peg.1682

58. GMP Reductase, EC 1.7.1.7
   GMP + 2 H+ + NADPH => IMP + NADP+ + Ammonium  (cytosol)
   Genes: 909954.6.peg.447

59. IMP Dehydrogenase, EC 1.1.1.205
   H2O + IMP + NAD+ => H+ + NADH + Xanthosine 5-phosphate  (cytosol)

60. GMP Synthase, EC 6.3.5.2
   ATP + L-glutamine + H2O + Xanthosine 5-phosphate => AMP + L-glutamate(1-) + GMP + 2 H+ + Diphosphate  (cytosol)

Subsystem: Nucleotide interconversion